Galactose metabolism in Acinetobacter pittii ANC 4052
Subsystem of AGORA 1.03 Acinetobacter pittii ANC 4052, a genome-scale metabolic model of Acinetobacter pittii ANC 4052. It holds 3 reactions and 4 genes.

reaction | equation | compartment | EC | gene rule | PMID
2-dehydro-3-deoxy-6-phosphogalactonate aldolase | 2-Dehydro-3-deoxy-D-galactonate 6-phosphate <=> Glyceraldehyde 3-phosphate + pyruvate | cytosol | 4.1.2.21, 4.1.2.55 | g.31207.CDS.2926 | -
UTP-Glucose-1-Phosphate Uridylyltransferase | D-Glucose 1-phosphate + H+ + UTP <=> Diphosphate + UDPglucose | cytosol | - | g.31207.CDS.1158 | -
UDPglucose 4-Epimerase | UDPglucose <=> UDP-D-galactose(2-) | cytosol | 5.1.3.2 | g.31207.CDS.1616 or g.31207.CDS.3134 | -